Lysine metabolism in Alloprevotella tannerae ATCC 51259
Subsystem of AGORA 1.03 Alloprevotella tannerae ATCC 51259, a genome-scale metabolic model of Alloprevotella tannerae ATCC 51259. It holds 4 reactions and 6 genes.

- LL-2,6-Diaminoheptanedioate + 2-Oxoglutarate <=> L-glutamate(1-) + Water + proton + 2,3,4,5-Tetrahydrodipicolinate in the cytosol. L,L-diaminopimelate aminotransferase, encoded by g.2651.peg.2511 or g.2651.peg.1920.
- N2-Acetyl-L-aminoadipyl-delta-phosphate + Nicotinamide adenine dinucleotide phosphate - reduced => N2-Acetyl-L-aminoadipate semialdehyde + Nicotinamide adenine dinucleotide phosphate + hydrogenphosphate in the cytosol. Lysine biosynthesis AAA pathway 2/AcetylCoA to Lysine, encoded by g.2651.peg.1614 or g.2651.peg.992.
- LL-2,6-Diaminoheptanedioate <=> meso-2,6-Diaminoheptanedioate in the cytosol. diaminopimelate epimerase (EC 5.1.1.7), encoded by g.2651.peg.1969 or g.2651.peg.2022.
- L-2-Amino-6-oxopimelate => Water + proton + 2,3,4,5-Tetrahydrodipicolinate in the cytosol. L-2-Amino-6-oxopimelate conversion to 2,3,4,5-Tetrahydrodipicolinate (spontaneous), encoded by unknown gene.